SRR9275397.asm1 (Gibbons-Lab/2021_microbiome_course_data): Histidine metabolism
Organism: an organism or community that the file does not name
18 reactions and 17 genes.
The model file names no subsystems; reactions are grouped by the subsystem or pathway that their identifiers have in BiGG, VMH, KEGG or MetaCyc, so a group may be only a fragment of its pathway.

- N-Formyl-L-glutamate + H2O -> Formate + L-Glutamate + H+ in the cytosol. N Formyl L glutamate amidohydrolase, no gene assigned.
- L-Glutamate + 3-(Imidazol-4-yl)-2-oxopropyl phosphate -> 2-Oxoglutarate + L-Histidinol phosphate in the cytosol. Histidinol-phosphate transaminase (EC 2.6.1.9), encoded by k141_69_23 or k141_78_219 or k141_83_7 or (k141_108_8 and k141_78_219) or (k141_108_8 and k141_83_7).
- H2O + L-Histidinol phosphate -> L-Histidinol + Phosphate in the cytosol. Histidinol-phosphatase (EC 3.1.3.15), encoded by k141_26_94 or k141_69_24.
- H2O + L-Histidinol + 2 NAD+ -> 3 H+ + L-Histidine + 2 NADH in the cytosol. Histidinol dehydrogenase, cytosol (EC 1.1.1.23), encoded by k141_69_22.
- L-Histidine -> Ammonium + Urocanate in the cytosol. Histidase r (EC 4.3.1.3), encoded by k141_59_74.
- H2O + Urocanate -> 4-Imidazolone-5-propanoate in the cytosol. Urocanase (EC 4.2.1.49), encoded by k141_59_68.
- 4-Imidazolone-5-propanoate + H2O -> N-Formimidoyl-L-glutamate in the cytosol. Imidazolonepropionase (EC 3.5.2.7), encoded by k141_59_72.
- N-Formimidoyl-L-glutamate + 5,6,7,8-Tetrahydrofolate -> 5-Formiminotetrahydrofolate + L-Glutamate in the cytosol. Formimidoyltransferase cyclodeaminase (EC 2.1.2.5, 4.3.1.4), encoded by k141_59_70.
- H2O + L-Histidinol + 2 NAD+ -> 3 H+ + L-Histidine + 2 NADH in the cytosol. Histidinol dehydrogenase (EC 1.1.1.23), encoded by k141_69_22.
- L-Histidinol + NAD+ <-> H+ + L-histidinal + NADH in the cytosol. Histidinol dehydrogenase step (Histidinal forming), encoded by k141_69_22.
- H2O + L-histidinal + NAD+ -> 2 H+ + L-Histidine + NADH in the cytosol. Histidinol dehydrogenase (histidine forming), encoded by k141_69_22.
- ATP + Alpha-D-Ribose 5-phosphate <-> AMP + H+ + 5-Phospho-alpha-D-ribose 1-diphosphate in the cytosol. Phosphoribosylpyrophosphate synthetase (EC 2.7.6.1), encoded by k141_68_17.
- ATP + 5-Phospho-alpha-D-ribose 1-diphosphate -> Diphosphate + 1-(5-Phosphoribosyl)-ATP in the cytosol. ATP phosphoribosyltransferase (EC 2.4.2.17), encoded by k141_69_21.
- H2O + 1-(5-Phosphoribosyl)-ATP -> H+ + Diphosphate + 1-(5-Phosphoribosyl)-AMP in the cytosol. Phosphoribosyl-ATP pyrophosphatase (EC 3.6.1.31), encoded by k141_108_11 or k141_147_113 or k141_69_22.
- H2O + 1-(5-Phosphoribosyl)-AMP -> 1-(5-Phosphoribosyl)-5-[(5-phosphoribosylamino)methylideneamino]imidazole-4-carboxamide in the cytosol. Phosphoribosyl-AMP cyclohydrolase (EC 3.5.4.19), encoded by k141_108_11 or k141_69_22.
- 1-(5-Phosphoribosyl)-5-[(5-phosphoribosylamino)methylideneamino]imidazole-4-carboxamide <-> 5-[(5-phospho-1-deoxyribulos-1-ylamino)methylideneamino]-1-(5-phosphoribosyl)imidazole-4-carboxamide in the cytosol. 1-(5-phosphoribosyl)-5-[(5-phosphoribosylamino)methylideneamino)imidazole-4-carboxamide isomerase (EC 5.3.1.16), encoded by k141_108_9.
- L-Glutamine + 5-[(5-phospho-1-deoxyribulos-1-ylamino)methylideneamino]-1-(5-phosphoribosyl)imidazole-4-carboxamide -> 5-Amino-1-(5-Phospho-D-ribosyl)imidazole-4-carboxamide + D-erythro-1-(Imidazol-4-yl)glycerol 3-phosphate + L-Glutamate + H+ in the cytosol. Imidazole-glycerol-3-phosphate synthase (EC 2.4.2.-, 4.1.3.-), encoded by k141_108_10 or k141_108_8 or (k141_108_10 and k141_108_8).
- D-erythro-1-(Imidazol-4-yl)glycerol 3-phosphate -> H2O + 3-(Imidazol-4-yl)-2-oxopropyl phosphate in the cytosol. Imidazoleglycerol-phosphate dehydratase (EC 4.2.1.19), encoded by k141_69_24.

Genes: k141_69_21, k141_59_70, k141_69_22, k141_59_74, k141_26_94, k141_69_24, k141_69_23, k141_78_219, k141_83_7, k141_108_8, k141_108_10, k141_59_72, k141_108_11, k141_147_113, k141_108_9, k141_68_17, k141_59_68